A KEGG organism pathway
Organism: Herbaspirillum rubrisubalbicans (Prokaryotes > Bacteria > Betaproteobacteria > Herbaspirillum)
The steps and any description are KEGG's general ones. This genome's genes are matched to them by orthology.

Reaction sequence 1:
1. ADP => dADP. dADP + Thioredoxin disulfide + H2O <=> Thioredoxin + ADP (R02017, EC 1.17.4.1). Catalysed by ribonucleoside-diphosphate reductase alpha chain: nrdA (Hrubri_0360); ribonucleoside-diphosphate reductase beta chain: nrdB (Hrubri_0361).
2. dADP <=> dATP. ATP + dADP <=> ADP + dATP (R01137, EC 2.7.4.6). Catalysed by nucleoside-diphosphate kinase: ndk (Hrubri_2978).
3. New starting compound: GDP => dGDP. dGDP + Thioredoxin disulfide + H2O <=> GDP + Thioredoxin (R02019, EC 1.17.4.1). Catalysed by ribonucleoside-diphosphate reductase alpha chain: nrdA; ribonucleoside-diphosphate reductase beta chain: nrdB.
4. dGDP <=> dGTP. ATP + dGDP <=> ADP + dGTP (R01857, EC 2.7.4.6). Catalysed by nucleoside-diphosphate kinase: ndk.
5. New starting compound: CDP => dCDP. dCDP + Thioredoxin disulfide + H2O <=> Thioredoxin + CDP (R02024, EC 1.17.4.1). Catalysed by ribonucleoside-diphosphate reductase alpha chain: nrdA; ribonucleoside-diphosphate reductase beta chain: nrdB.
6. dCDP <=> dCTP. ATP + dCDP <=> ADP + dCTP (R02326, EC 2.7.4.6). Catalysed by nucleoside-diphosphate kinase: ndk.
7. New starting compound: UDP <=> dUDP. dUDP + Thioredoxin disulfide + H2O <=> Thioredoxin + UDP (R02018, EC 1.17.4.1). Catalysed by ribonucleoside-diphosphate reductase alpha chain: nrdA; ribonucleoside-diphosphate reductase beta chain: nrdB.
8. dUDP <=> dUTP. ATP + dUDP <=> ADP + dUTP (R02331, EC 2.7.4.6). Catalysed by nucleoside-diphosphate kinase: ndk.

Reaction sequence 2:
1. UDP <=> dUDP. Reaction R02018 (nrdA, nrdB), as in step 7 of reaction sequence 1.
2. dUDP <=> dUTP. Reaction R02331 (ndk), as in step 8 of reaction sequence 1.
3. dUTP => dUMP. dUTP + H2O <=> dUMP + Diphosphate (R02100, EC 3.6.1.23). Catalysed by dUTP diphosphatase: dut (Hrubri_1221).
4. dUMP => dTMP. dUMP + 5,10-Methylenetetrahydrofolate <=> Dihydrofolate + dTMP (R02101, EC 2.1.1.45). Catalysed by thymidylate synthase: thyA (Hrubri_3457).
5. dTMP => dTDP. ATP + dTMP <=> ADP + dTDP (R02094, EC 2.7.4.9). Catalysed by dTMP kinase: tmk (Hrubri_2683).
6. dTDP <=> dTTP. ATP + dTDP <=> ADP + dTTP (R02093, EC 2.7.4.6). Catalysed by nucleoside-diphosphate kinase: ndk.

Reaction sequence 3:
1. IMP => Xanthosine 5'-phosphate. IMP + NAD+ + H2O <=> Xanthosine 5'-phosphate + NADH + H+ (R01130, EC 1.1.1.205). Catalysed by IMP dehydrogenase: guaB (Hrubri_2087).
2. Xanthosine 5'-phosphate => GMP. ATP + Xanthosine 5'-phosphate + Ammonia <=> AMP + Diphosphate + GMP (R01230, EC 6.3.5.2). Catalysed by GMP synthase (glutamine-hydrolysing): Hrubri_0058, Hrubri_0503, guaA (Hrubri_2088), Hrubri_2113. Alternatively: ATP + Xanthosine 5'-phosphate + L-Glutamine + H2O <=> AMP + Diphosphate + GMP + L-Glutamate (R01231, EC 6.3.5.2). Catalysed by GMP synthase (glutamine-hydrolysing): Hrubri_0058, Hrubri_0503, guaA, Hrubri_2113.
3. GMP <=> GDP. ATP + GMP <=> ADP + GDP (R00332, EC 2.7.4.8). Catalysed by guanylate kinase: gmk (Hrubri_2012).
4. GDP <=> GTP. ATP + GDP <=> ADP + GTP (R00330, EC 2.7.4.6). Catalysed by nucleoside-diphosphate kinase: ndk.

Reaction sequence 4:
1. UMP <=> UDP. ATP + UMP <=> ADP + UDP (R00158, EC 2.7.4.22). Catalysed by uridylate kinase: pyrH (Hrubri_2061).
2. UDP <=> UTP. ATP + UDP <=> ADP + UTP (R00156, EC 2.7.4.6). Catalysed by nucleoside-diphosphate kinase: ndk.
3. UTP => CTP. ATP + UTP + Ammonia <=> ADP + Orthophosphate + CTP (R00571, EC 6.3.4.2). Catalysed by CTP synthase: pyrG (Hrubri_2823). Alternatively: ATP + UTP + L-Glutamine + H2O <=> ADP + Orthophosphate + CTP + L-Glutamate (R00573, EC 6.3.4.2). Catalysed by CTP synthase: pyrG.
4. CTP <=> CDP. ATP + CDP <=> ADP + CTP (R00570, EC 2.7.4.6). Catalysed by nucleoside-diphosphate kinase: ndk.

Reaction sequence 5 (genes listed for only part of it):
1. AMP => IMP. Reaction R00181. No gene is listed for this step.
2. IMP => Inosine. IMP + H2O <=> Inosine + Orthophosphate (R01126, EC 3.1.3.5). Catalysed by 5'-nucleotidase: Hrubri_4165; 5'/3'-nucleotidase: surE (Hrubri_2985).
3. From the substrate of step 1: AMP => Adenosine. AMP + H2O <=> Adenosine + Orthophosphate (R00183, EC 3.1.3.5). Catalysed by 5'-nucleotidase: Hrubri_4165; 5'/3'-nucleotidase: surE.
4. Adenosine => Inosine. Adenosine + H2O <=> Inosine + Ammonia (R01560, EC 3.5.4.4). Catalysed by purine-nucleoside/S-methyl-5'-thioadenosine phosphorylase / adenosine deaminase: Hrubri_3024.
5. Inosine <=> Hypoxanthine. Inosine + Orthophosphate <=> Hypoxanthine + alpha-D-Ribose 1-phosphate (R01863, EC 2.4.2.1). Catalysed by purine-nucleoside/S-methyl-5'-thioadenosine phosphorylase / adenosine deaminase: Hrubri_3024; purine/pyrimidine-nucleoside phosphorylase: Hrubri_1251.
6. Hypoxanthine => Xanthine. Hypoxanthine + NAD+ + H2O <=> Xanthine + NADH + H+ (R01768, EC 1.17.1.4). Catalysed by xanthine dehydrogenase small subunit: xdhA (Hrubri_3277); xanthine dehydrogenase large subunit: xdhB (Hrubri_3278).
7. Xanthine => Urate. Xanthine + NAD+ + H2O <=> Urate + NADH + H+ (R02103, EC 1.17.1.4). Catalysed by xanthine dehydrogenase small subunit: xdhA; xanthine dehydrogenase large subunit: xdhB.

Reaction sequence 6:
1. IMP => N6-(1,2-Dicarboxyethyl)-AMP. GTP + IMP + L-Aspartate <=> GDP + Orthophosphate + N6-(1,2-Dicarboxyethyl)-AMP (R01135, EC 6.3.4.4). Catalysed by adenylosuccinate synthase: purA (Hrubri_2965).
2. N6-(1,2-Dicarboxyethyl)-AMP => AMP. N6-(1,2-Dicarboxyethyl)-AMP <=> Fumarate + AMP (R01083, EC 4.3.2.2). Catalysed by adenylosuccinate lyase: purB (Hrubri_0651).
3. AMP <=> ADP. ATP + AMP <=> 2 ADP (R00127, EC 2.7.4.3). Catalysed by adenylate kinase: adk (Hrubri_0979).
4. ADP <=> ATP. ATP + NDP <=> ADP + Nucleoside triphosphate (R00331, EC 2.7.4.6). Catalysed by nucleoside-diphosphate kinase: ndk.

Reaction sequence 7:
1. GMP => Guanosine. GMP + H2O <=> Guanosine + Orthophosphate (R01227, EC 3.1.3.5). Catalysed by 5'-nucleotidase: Hrubri_4165; 5'/3'-nucleotidase: surE.
2. Guanosine <=> Guanine. Guanosine + Orthophosphate <=> Guanine + alpha-D-Ribose 1-phosphate (R02147, EC 2.4.2.1). Catalysed by purine-nucleoside/S-methyl-5'-thioadenosine phosphorylase / adenosine deaminase: Hrubri_3024; purine/pyrimidine-nucleoside phosphorylase: Hrubri_1251.
3. Guanine => Xanthine. Guanine + H2O <=> Xanthine + Ammonia (R01676, EC 3.5.4.3). Catalysed by guanine deaminase: guaD (Hrubri_3280).
4. Xanthine => Urate. Reaction R02103 (xdhA, xdhB), as in step 7 of reaction sequence 5.

Further reactions:
  AMP => Adenine. AMP + H2O <=> Adenine + D-Ribose 5-phosphate (R00182, EC 3.2.2.4). Catalysed by AMP nucleosidase: Hrubri_3894.
  Adenine => Hypoxanthine. Adenine + H2O <=> Hypoxanthine + Ammonia (R01244, EC 3.5.4.2). Catalysed by adenine deaminase: add (Hrubri_4180).
  dGTP => Deoxyguanosine. dGTP + H2O <=> Deoxyguanosine + Triphosphate (R01856, EC 3.1.5.1). Catalysed by dGTPase: dgt (Hrubri_4120).
  dGMP => Deoxyguanosine. dGMP + H2O <=> Deoxyguanosine + Orthophosphate (R01968, EC 3.1.3.5). Catalysed by 5'-nucleotidase: Hrubri_4165; 5'/3'-nucleotidase: surE.
  dGMP <=> dGDP. ATP + dGMP <=> ADP + dGDP (R02090, EC 2.7.4.8). Catalysed by guanylate kinase: gmk.
  Uracil => UMP. UMP + Diphosphate <=> Uracil + 5-Phospho-alpha-D-ribose 1-diphosphate (R00966, EC 2.4.2.9). Catalysed by uracil phosphoribosyltransferase: upp (Hrubri_0666); pyrimidine operon attenuation protein / uracil phosphoribosyltransferase: pyrR (Hrubri_0451).
  UMP => Uridine. UMP + H2O <=> Uridine + Orthophosphate (R00963, EC 3.1.3.5). Catalysed by 5'-nucleotidase: Hrubri_4165; 5'/3'-nucleotidase: surE.
  Uridine <=> Uracil. Uridine + Orthophosphate <=> Uracil + alpha-D-Ribose 1-phosphate (R01876, EC 2.4.2.2). Catalysed by purine/pyrimidine-nucleoside phosphorylase: Hrubri_1251.
  CMP => Cytidine. CMP + H2O <=> Cytidine + Orthophosphate (R00511, EC 3.1.3.5). Catalysed by 5'-nucleotidase: Hrubri_4165; 5'/3'-nucleotidase: surE.
  CMP <=> CDP. ATP + CMP <=> ADP + CDP (R00512, EC 2.7.4.25). Catalysed by CMP/dCMP kinase: cmk (Hrubri_3658).
  Cytidine <=> Cytosine. Cytidine + Orthophosphate <=> Cytosine + alpha-D-Ribose 1-phosphate (R02296, EC 2.4.2.2). Catalysed by purine/pyrimidine-nucleoside phosphorylase: Hrubri_1251.
  dCTP => dCMP. dCTP + H2O <=> dCMP + Diphosphate (R01668, EC 3.6.1.12). Catalysed by dCTP diphosphatase: Hrubri_0506.
  dUMP => dUDP. ATP + dUMP <=> ADP + dUDP (R02098, EC 2.7.4.9). Catalysed by dTMP kinase: tmk.
  dUMP => Deoxyuridine. dUMP + H2O <=> Deoxyuridine + Orthophosphate (R02102, EC 3.1.3.5). Catalysed by 5'-nucleotidase: Hrubri_4165; 5'/3'-nucleotidase: surE.
  dCMP => Deoxycytidine. dCMP + H2O <=> Deoxycytidine + Orthophosphate (R01664, EC 3.1.3.5). Catalysed by 5'-nucleotidase: Hrubri_4165; 5'/3'-nucleotidase: surE.
  dCMP <=> dCDP. ATP + dCMP <=> ADP + dCDP (R01665, EC 2.7.4.25). Catalysed by CMP/dCMP kinase: cmk.
  dCTP => dUTP. dCTP + H2O <=> dUTP + Ammonia (R02325, EC 3.5.4.13). Catalysed by dCTP deaminase: dcd (Hrubri_3471).
  dTMP => Thymidine. dTMP + H2O <=> Thymidine + Orthophosphate (R01569, EC 3.1.3.5). Catalysed by 5'-nucleotidase: Hrubri_4165; 5'/3'-nucleotidase: surE.
  Thymidine <=> Thymine. Thymidine + Orthophosphate <=> Thymine + 2-Deoxy-D-ribose 1-phosphate (R01570, EC 2.4.2.2). Catalysed by purine/pyrimidine-nucleoside phosphorylase: Hrubri_1251.
  dTTP => dTMP. dTTP + H2O <=> dTMP + Diphosphate (R11323, EC 3.6.1.-). Catalysed by nucleoside triphosphate pyrophosphatase: maf (Hrubri_3529).
  Adenosine <=> AMP. ATP + Adenosine <=> ADP + AMP (R00185, EC 2.7.1.20). Catalysed by adenosine kinase: Hrubri_0365.
  Adenosine <=> Adenine. Adenosine + Orthophosphate <=> Adenine + alpha-D-Ribose 1-phosphate (R01561, EC 2.4.2.1). Catalysed by purine-nucleoside/S-methyl-5'-thioadenosine phosphorylase / adenosine deaminase: Hrubri_3024; purine/pyrimidine-nucleoside phosphorylase: Hrubri_1251.
  Xanthosine 5'-phosphate => Xanthosine. Xanthosine 5'-phosphate + H2O <=> Xanthosine + Orthophosphate (R02719, EC 3.1.3.5). Catalysed by 5'-nucleotidase: Hrubri_4165; 5'/3'-nucleotidase: surE.
  Xanthosine <=> Xanthine. Xanthosine + Orthophosphate <=> Xanthine + alpha-D-Ribose 1-phosphate (R02297, EC 2.4.2.1). Catalysed by purine/pyrimidine-nucleoside phosphorylase: Hrubri_1251.
  UTP => UMP. UTP + H2O <=> UMP + Diphosphate (R00662, EC 3.6.1.-). Catalysed by nucleoside triphosphate pyrophosphatase: maf.
  CTP => CMP. CTP + H2O <=> CMP + Diphosphate (R00515, EC 3.6.1.-). Catalysed by nucleoside triphosphate pyrophosphatase: maf.
  XTP => Xanthosine 5'-phosphate. XTP + H2O <=> Xanthosine 5'-phosphate + Diphosphate (R02720, EC 3.6.1.66). Catalysed by XTP/dITP diphosphohydrolase: Hrubri_2015.
  dIDP <=> dITP. ATP + dIDP <=> ADP + dITP (R03530, EC 2.7.4.6). Catalysed by nucleoside-diphosphate kinase: ndk.
  dITP => 2'-Deoxyinosine 5'-phosphate. dITP + H2O <=> 2'-Deoxyinosine 5'-phosphate + Diphosphate (R03531, EC 3.6.1.66). Catalysed by XTP/dITP diphosphohydrolase: Hrubri_2015.
  2'-Deoxyinosine 5'-phosphate => Deoxyinosine. 2'-Deoxyinosine 5'-phosphate + H2O <=> Deoxyinosine + Orthophosphate (R12958, EC 3.1.3.5). Catalysed by 5'-nucleotidase: Hrubri_4165; 5'/3'-nucleotidase: surE.
  IDP <=> ITP. ATP + IDP <=> ADP + ITP (R00722, EC 2.7.4.6). Catalysed by nucleoside-diphosphate kinase: ndk.
  dAMP <=> dADP. ATP + dAMP <=> ADP + dADP (R01547, EC 2.7.4.3). Catalysed by adenylate kinase: adk.
  dAMP => Deoxyadenosine. dAMP + H2O <=> Deoxyadenosine + Orthophosphate (R02088, EC 3.1.3.5). Catalysed by 5'-nucleotidase: Hrubri_4165; 5'/3'-nucleotidase: surE.

The pathway described above: Nucleotide metabolism - Herbaspirillum rubrisubalbicans
KEGG pathway hrb01232
Class: Pathway map

Modules complete in this genome:
  Adenine ribonucleotide biosynthesis, IMP => ADP,ATP (M00049)
  Guanine ribonucleotide biosynthesis, IMP => GDP,GTP (M00050)
  Pyrimidine ribonucleotide biosynthesis, UMP => UDP/UTP,CDP/CTP (M00052)
  Deoxyribonucleotide biosynthesis, ADP/GDP/CDP/UDP => dATP/dGTP/dCTP/dUTP (M00053)
  Pyrimidine deoxyribonucleotide biosynthesis, UDP => dTTP (M00938)
  Guanine ribonucleotide degradation, GMP => Urate (M00959)
  Adenine ribonucleotide degradation, AMP => Urate (M00958)
